S1SBMLmodel (Benjamin-Reyes-S/MitoCore-curation-workflow): TCA cycle periphery
Organism: Homo sapiens
9 reactions and 27 genes.

1. ME2m (S)-Malate + NADP+ --> Pyruvate + CO2 + NADPH + H+, EC 1.1.1.40, 1.1.1.38, 1.1.1.39, 1.1.1.42
   NADP + (S)-Malate → NADPH + Pyruvate + CO2  (mitochondrion)
   Genes: ME3 or RWDD2A or ME1

2. PCm ATP + Pyruvate + HCO3- --> ADP + Orthophosphate + Oxaloacetate, EC 6.4.1.1
   ATP + Pyruvate + HCO3- → H + ADP + Orthophosphate + Oxaloacetate  (mitochondrion)
   Genes: PC

3. PEPCKm GTP + Oxaloacetate --> GDP + Phosphoenolpyruvate + CO2, EC 4.1.1.32, 4.1.1.49
   Oxaloacetate + GTP → CO2 + Phosphoenolpyruvate + GDP  (mitochondrion)
   Genes: PCK2 or PCK1

4. r0081 L-Alanine + 2-Oxoglutarate --> Pyruvate + L-Glutamate, EC 2.6.1.2
   2-Oxoglutarate + L-Alanine ⇌ Pyruvate + L-Glutamate  (mitochondrion)
   Genes: GPT2 or GPT

5. ME1m (S)-malate + NAD+ = pyruvate + CO(2) + NADH., EC 1.1.1.38, 1.1.1.39, 1.1.1.40
   NAD + (S)-Malate → NADH + Pyruvate + CO2  (mitochondrion)
   Genes: ME2 or ME3

6. ACITLm MitoCore ATP + Citrate + CoA --> ADP + Orthophosphate + Acetyl-CoA + Oxaloacetate, EC 2.3.3.8
   ATP + CoA + Citrate → ADP + Orthophosphate + Acetyl-CoA + Oxaloacetate  (mitochondrion)
   Genes: ACLY

7. NDPK1m ATP + GDP --> ADP + GTP, EC 2.7.4.6
   ATP + GDP ⇌ ADP + GTP  (mitochondrion)
   Genes: NME4 or NME3 or NME7 or NME6 or NME1 or NME2

8. NNT MitoCore NADP+ + NADH --> NADPH + NAD+, EC 1.6.1.2
   NADP [mitochondrion] + NADH [mitochondrion] + H [cytosol] + Proton Motive Force [cytosol] → NADPH [mitochondrion] + NAD [mitochondrion] + H [mitochondrion] + Proton Motive Force [mitochondrion]
   Genes: NNT

9. ADK1m ATP + AMP --> 2 ADP, EC 2.7.4.3, 2.7.4.10, 2.7.4.4, 2.7.4.8
   ATP + AMP ⇌ 2 ADP  (mitochondrion)
   Genes: AK2 or AK3 or AK6 or AK1 or AK7 or AK5 or AK9 or AK4 or AK8 or TAF9

Genes: PCK2, PCK1, PC, ME3, RWDD2A, ME1, ME2, GPT2, GPT, ACLY, NME4, NME3, NME7, NME6, NME1, NME2, NNT, AK2, AK3, AK6, AK1, AK7, AK5, AK9, AK4, AK8, TAF9